Sulfur cycle - Desulfovibrio piger
KEGG pathway dpg01320
Organism: Desulfovibrio piger (Prokaryotes > Bacteria > Thermodesulfobacteriota > Desulfovibrio)
Projected from a reference pathway through KEGG orthologs, so not all of it need apply to this organism.
Only part of this genome's gene assignments is listed here.
Class: Pathway map

Sulfur is one of the six most common chemical elements CHNOPS that constitute living organisms. This map shows a biogeochemical cycle of sulfur compounds and how different microorganisms are responsible for chemical transformations under different environments including atmospheric, hydrospheric and lithospheric environments. Details of chemical reactions and responsible enzymes are shown in map00920 for Sulfur metabolism. Here chemical transformations are represented by KEGG modules, including sulfur reduction from elemental sulfur to hydrogen sulfide by sulfur-reducing bacteria and archaea, sulfide oxidation from hydrogen sulfide to elemental sulfur by sulfur-oxidizing phototrophs, sulfur oxidataion from thiosulfate to sulfate by sulfur-oxidizing chemotrophs, dissimilatory sulfate reduction by sulfate-reducing bacteria and archaea, and assimilatory sulfate reduction by both prokaryotes and eukaryotes excluding animals.

Reactions:
  Adenylyl sulfate => Sulfite. AMP + Sulfite + FAD <=> Adenylyl sulfate + FADH2 (R08553, EC 1.8.99.2). Catalysed by adenylylsulfate reductase, subunit A: DESPIGER_2209.
  Hydrogen sulfide => L-Cysteine. O-Acetyl-L-serine + Hydrogen sulfide <=> L-Cysteine + Acetate (R00897, EC 2.5.1.47). Catalysed by cysteine synthase: DESPIGER_1687.

Modules complete in this genome:
  Cysteine biosynthesis, serine => cysteine (M00021)
